KBase model GCF_000967305.2, a genome-scale metabolic model of Alcaligenes faecalis: subsystems with one or two reactions
The model file names no subsystems; reactions are grouped by the subsystem or pathway that their identifiers have in BiGG, VMH, KEGG or MetaCyc, so a group may be only a fragment of its pathway.

- H2O + Isochorismate → Pyruvate + 2,3-Dihydroxy-2,3-dihydrobenzoate in the cytosol. Isochorismate pyruvate-hydrolase (EC 3.3.2.1), encoded by UZ73_RS09205 or UZ73_RS16160.
Subsystem: Biosynthesis of siderophore group nonribosomal peptides

- H2O + Maltose → 2 D-Glucose in the cytosol. maltose glucohydrolase (EC 3.2.1.20), encoded by UZ73_RS06615.
- H2O + Trehalose 6-phosphate → Phosphate + TRHL in the cytosol. Trehalose-6-phosphate phosphohydrolase (EC 3.1.3.12), encoded by otsB.
Subsystem: Starch and sucrose metabolism

- H2O + ATP + GTP + Sulfate ⇌ Phosphate + PPi + GDP + H+ + APS in the cytosol. Sulfate adenyltransferase, encoded by UZ73_RS14965 and UZ73_RS14970.
Subsystem: Cysteine Metabolism

- D-Arabinose5-phosphate ⇌ D-Ribulose5-phosphate in the cytosol. D-arabinose-5-phosphate aldose-ketose-isomerase (EC 5.3.1.13), encoded by UZ73_RS13160.
Subsystem: superpathway of (Kdo)2-lipid A biosynthesis

- H2O + PPi → 2 Phosphate + H+ in the cytosol. diphosphate phosphohydrolase (EC 3.6.1.1), encoded by ppa.
Subsystem: (aminomethyl)phosphonate degradation

- 3 H+ + kdo2-lipid a + ADP-L-glycero-D-manno-heptose ⇌ ADP + heptosyl-kdo2-lipidA in the cytosol. heptosyltransferase I (LPS core synthesis) (EC 2.4.-.-), encoded by waaC.
- ADP-L-glycero-D-manno-heptose + heptosyl-kdo2-lipidA ⇌ ADP + heptosyl-heptosyl-kdo2-lipidA in the cytosol. heptosyltransferase II (LPS core synthesis) (EC 2.-.-.-), encoded by UZ73_RS04890.
Subsystem: Lipid A-core biosynthesis (E. coli K-12)

- NADH + O2 + 2 H+ + 1-Hydroxy-2-naphthoate → H2O + NAD + CO2 + 1,2-Naphthalenediol in the cytosol. 1-hydroxy-2-naphthoate,NADH:oxygen oxidoreductase (2-hydroxylating, decarboxylating) (EC 1.14.13.1, 1.14.13.135), encoded by UZ73_RS18540 and UZ73_RS17630 and UZ73_RS18775 and UZ73_RS10775.
Subsystem: Polycyclic aromatic hydrocarbon degradation

- Acetyl-CoA + Spermidine → CoA + H+ + N1-Acetylspermidine in the cytosol. Spermidine acetyltransferase (EC 2.3.1.57), encoded by speG.
Subsystem: spermine and spermidine degradation I

- H2O [cytosol] → H2O [extracellular space]. H2Ot5, no gene assigned.
- L-Lysine [cytosol] + H+ [extracellular space] ⇌ L-Lysine [extracellular space] + H+ [cytosol]. L-lysine transport out via proton antiport reversible, encoded by UZ73_RS02520.
Subsystem: Transport, Vacuolar

- H2O + Inositol 1-phosphate → Phosphate + L-Inositol in the cytosol. 1D-myo-Inositol 1-phosphate phosphohydrolase (EC 3.1.3.25), encoded by UZ73_RS06625 and UZ73_RS05810.
- H2O + Inositol 4-phosphate → Phosphate + L-Inositol in the cytosol. 1D-myo-Inositol 4-phosphate phosphohydrolase (EC 3.1.3.25), encoded by UZ73_RS06625 and UZ73_RS05810.
Subsystem: Inositol phosphate metabolism

- S-Dihydroorotate + Menaquinone 8 → Orotate + Menaquinol 8 in the cytosol. dihydroorotic acid (menaquinone-8) (EC 1.3.3.1), encoded by UZ73_RS04700.
Subsystem: Purine and Pyrimidine Biosynthesis

- H2O + D-fructose-1,6-bisphosphate → Phosphate + D-fructose-6-phosphate in the cytosol. D-Fructose-1,6-bisphosphate 1-phosphohydrolase (EC 3.1.3.11), encoded by UZ73_RS02895.
- D-fructose-1,6-bisphosphate ⇌ Glycerone-phosphate + Glyceraldehyde3-phosphate in the cytosol. D-fructose-1,6-bisphosphate D-glyceraldehyde-3-phosphate-lyase (glycerone-phosphate-forming) (EC 4.1.2.13), encoded by fba.
Subsystem: Methane metabolism

- L-Glutamate + L-3-Cyanoalanine ⇌ H2O + gamma-Glutamyl-beta-cyanoalanine in the cytosol. (5-Glutamyl)-peptide:amino-acid 5-glutamyltransferase (EC 2.3.2.2), encoded by ggt and UZ73_RS11430 and UZ73_RS05900.
Subsystem: Cyanoamino acid metabolism

- H2O + Phosphonoacetaldehyde → Phosphate + H+ + Acetaldehyde in the cytosol. 2-Phosphonoacetaldehyde phosphonohydrolase (EC 3.11.1.1), encoded by phnX and phnX.
Subsystem: Phosphonate and phosphinate metabolism

- NADH + FMN + 2 H+ → NAD + FMNH2 in the cytosol. FMNH2:NAD+ oxidoreductase (EC 1.5.1.-, 1.5.1.29, 1.5.1.39), encoded by msuE.
Subsystem: Butirosin and neomycin biosynthesis

- Muconolactone ⇌ H+ + cis,cis-Muconate in the cytosol. 2,5-Dihydro-5-oxofuran-2-acetate lyase (decyclizing) (EC 5.5.1.1), encoded by UZ73_RS17535 and UZ73_RS08160.
- Muconolactone ⇌ 3-oxoadipate-enol-lactone in the cytosol. 5-oxo-2,5-dihydrofuran-2-acetate delta3-delat2-isomerase (EC 5.3.3.4), encoded by catC.
Subsystem: catechol degradation to beta-ketoadipate

- Isopentenyldiphosphate + all-trans-Hexaprenyl diphosphate → PPi + H+ + all-trans-Heptaprenyl diphosphate in the cytosol. trans-hexaprenyltranstransferase (EC 2.5.1.-, 2.5.1.30), encoded by ispB.
Subsystem: Teichoic acid biosynthesis

- Glycerol-3-phosphate + strcoa → CoA + 1-octadecanoyl-sn-glycerol 3-phosphate in the cytosol. acyl-CoA:sn-glycerol-3-phosphate 1-O-acyltransferase (EC 2.3.1.15), encoded by plsY and plsX.
Subsystem: superpathway of phospholipid biosynthesis I (bacteria)

- Sedoheptulose 1,7-bisphosphate ⇌ Glycerone-phosphate + D-Erythrose4-phosphate in the cytosol. Sedoheptulose 1,7-bisphosphate D-glyceraldehyde-3-phosphate-lyase (EC 4.1.2.-, 4.1.2.13), encoded by fba.
- D-fructose-6-phosphate + Glyceraldehyde3-phosphate ⇌ D-Xylulose5-phosphate + D-Erythrose4-phosphate in the cytosol. D-Fructose 6-phosphate:D-glyceraldehyde-3-phosphate glycolaldehyde transferase (EC 2.2.1.1), encoded by tkt.
Subsystem: Carbon fixation in photosynthetic organisms

- ATP + NH3 + Undecaprenyl-diphospho-N-acetylmuramoyl-(N-acetylglucosamine)-L-alanyl-D-glutamyl-L-lysyl-D-alanyl-D-alanine → ADP + Phosphate + H+ + Undecaprenyl-diphospho-N-acetylmuramoyl-(N-acetylglucosamine)-L-alanyl-D-glutaminyl-L-lysyl-D-alanyl-D-alanine in the cytosol. Undecaprenyl-diphospho-N-acetylmuramoyl-(N-acetylglucosamine)- (EC 6.3.1.2), encoded by glnA.
Subsystem: Peptidoglycan Metabolism

- H2O + Benzamide → NH3 + Benzoate in the cytosol. Acylamide aminohydrolase (EC 3.5.1.4), encoded by UZ73_RS11895.
Subsystem: Aminobenzoate degradation

- UTP + Glucose-1-phosphate ⇌ PPi + UDP-glucose in the cytosol. UTP:alpha-D-glucose-1-phosphate uridylyltransferase (EC 2.7.7.9), encoded by galU.
- NADP + L-Lyxitol ⇌ NADPH + H+ + L-Arabinose in the cytosol. L-Arabitol:NADP+ 1-oxidoreductase (EC 1.1.1.21), encoded by UZ73_RS11925.
Subsystem: Pentose and glucuronate interconversions

- ATP + Lipoate ⇌ PPi + Lipoyl-AMP in the cytosol. ATP:lipoate adenylyltransferase (EC 2.7.7.63), encoded by UZ73_RS02295 and UZ73_RS02300.
Subsystem: Lipoic acid metabolism

- 2 H+ + 2 O2- → O2 + H2O2 in the cytosol. Superoxide:superoxide oxidoreductase (EC 1.15.1.1), encoded by UZ73_RS17600 or sodB or sodC.
Subsystem: superoxide radicals degradation

- H2O + GTP → Formate + H+ + 7,8-Dihydroneopterin 3'-triphosphate in the cytosol. GTP 7,8-8,9-dihydrolase (EC 3.5.4.16), encoded by folE2 and folE2.
- 1-4-Dihydroxy-2-naphthoate + Farnesylfarnesylgeraniol → CO2 + PPi + 2-Demethylmenaquinol 8 in the cytosol. 1,4-dihydroxy-2-naphthoate octaprenyltransferase (EC 2.5.1.74), no gene assigned.
Subsystem: superpathway of chorismate metabolism

- H2O + Choline sulfate → Sulfate + H+ + Choline in the cytosol. Choline sulfate sulfohydrolase (EC 3.1.6.6), encoded by UZ73_RS10425.
Subsystem: choline-O-sulfate degradation

- UDP-glucose ⇌ UDP-galactose in the cytosol. UDPglucose 4-epimerase (EC 5.1.3.2), encoded by galE and UZ73_RS07770 and UZ73_RS07045 and UZ73_RS11980.
Subsystem: Galactose metabolism

- Fumarate + Menaquinol 8 ⇌ Succinate + Menaquinone 8 in the cytosol. fumarate reductase (EC 1.3.99.1), encoded by sdhA or (sdhC and sdhD) or (UZ73_RS05415 and sdhA).
- Fumarate + 2-Demethylmenaquinol 8 ⇌ Succinate + 2-Demethylmenaquinone 8 in the cytosol. fumarate reductase (EC 1.3.99.1), encoded by sdhA or (sdhC and sdhD) or (UZ73_RS05415 and sdhA).
Subsystem: Citric Acid Cycle

- NADH + O2 + 2 H+ + SALC → H2O + NAD + CO2 + Catechol in the cytosol. salicylate,NADH:oxygen oxidoreductase (1-hydroxylating, decarboxylating) (EC 1.14.13.1), encoded by UZ73_RS17630 and UZ73_RS18775 and UZ73_RS18540 and UZ73_RS10775.
Subsystem: Dioxin degradation

- NADH [cytosol] + 4.5 H+ [cytosol] + Ubiquinone-8 [cytosol] ⇌ NAD [cytosol] + 3.5 H+ [extracellular space] + Ubiquinol-8 [cytosol]. NADH dehydrogenase (ubiquinone-8 & 3.5 protons) (EC 1.6.5.3), encoded by UZ73_RS03625 and nuoG and UZ73_RS03630 and nuoE and UZ73_RS03620 and nuoN and UZ73_RS03615 and nuoF and nuoI and UZ73_RS03570 and UZ73_RS03585 and nuoK and nuoH and nuoL.
Subsystem: Oxidoreduction of electron transfer metabolites

- Isopentenyldiphosphate + Farnesyldiphosphate → PPi + H+ + trans,trans,cis-Geranylgeranyl diphosphate in the cytosol. Farnesyl diphosphate:Isopentenyl diphosphate farnesyl cistransferase (EC 2.5.1.-), encoded by uppS.
Subsystem: rubber biosynthesis

- H2O + FAD + H+ + D-Alanine ⇌ NH3 + Pyruvate + FADH2 in the cytosol. D-Amino acid dehydrogenase (EC 1.4.99.1), encoded by UZ73_RS13630 and UZ73_RS09670 and UZ73_RS02035.
Subsystem: Alanine and Aspartate Metabolism

- ADP [cytosol] + Phosphate [cytosol] + 4 H+ [extracellular space] ⇌ H2O [cytosol] + ATP [cytosol] + 3 H+ [cytosol]. F(1)-ATPase (EC 3.6.3.14, 7.1.2.2), encoded by atpA and atpG and atpD and UZ73_RS12850 and UZ73_RS12870.
Subsystem: ATP biosynthesis

- S-Adenosyl-L-methionine + UroporphyrinogenIII ⇌ S-Adenosyl-homocysteine + H+ + Precorrin 1 in the cytosol. S-adenosyl-L-methionine:uroporphyrinogen-III C-methyltransferase (EC 2.1.1.107), encoded by UZ73_RS01565 and cysG and cobA.
- S-Adenosyl-L-methionine + Precorrin 1 ⇌ S-Adenosyl-homocysteine + Precorrin 2 in the cytosol. S-adenosyl-L-methionine:precorrin-1 C-methyltransferase (EC 2.1.1.107), encoded by UZ73_RS01565 and cysG and cobA.
Subsystem: adenosylcobalamin biosynthesis II (aerobic)

- NAD + D-Malate → NADH + CO2 + Pyruvate in the cytosol. (R)-Malate:NAD+ oxidoreductase (decarboxylating) (EC 1.1.1.83), encoded by UZ73_RS02910.
- ATP + CoA + Acetoacetate → PPi + AMP + H+ + Acetoacetyl-CoA in the cytosol. Acetoacetate:CoA ligase (AMP-forming) (EC 6.2.1.16), encoded by UZ73_RS05525 and UZ73_RS11085 and UZ73_RS10530 and UZ73_RS09690 and UZ73_RS01325 and UZ73_RS10350 and UZ73_RS09570 and UZ73_RS06630.
Subsystem: Butanoate metabolism

- 2,4-Dihydroxyhept-2-enedioate → H2O + 2-Oxohept-3-enedioate in the cytosol. rxn02883 (EC 4.2.1.-), encoded by hpaH.
Subsystem: Tyrosine metabolism

- D-Lactate + Ubiquinone-8 → Pyruvate + Ubiquinol-8 in the cytosol. D-lactate dehydrogenase (EC 1.1.-.-, 1.1.2.4, 1.1.5.-), encoded by dld.
Subsystem: superpathway of methylglyoxal degradation

- NADH + H+ + Ubiquinone-8 → NAD + Ubiquinol-8 in the cytosol. dihydronicotinamide adenine dinucleotide-coenzyme Q reductase (EC 1.6.5.2, 1.6.5.3, 1.6.5.9), encoded by UZ73_RS00345.
- Succinate + Ubiquinone-8 ⇌ Fumarate + Ubiquinol-8 in the cytosol. fumarate reductase complex (i.e. FRD, involved in anaerobic respiration, repressed in aerobic respiration) (EC 1.3.5.1, 1.3.99.1), encoded by sdhA or (sdhC and sdhD) or (UZ73_RS05415 and sdhA).
Subsystem: aerobic respiration I (cytochrome c)

- Isopentenyldiphosphate + Geranylgeranyl diphosphate → PPi + H+ + pendp in the cytosol. geranylgeranyl-diphosphate:isopentenyl-diphosphate transtransferase (EC 2.5.1.81), encoded by ispB.
Subsystem: ophiobolin F biosynthesis

- UDP-N-acetylglucosamine + Undecaprenylphosphate ⇌ UMP + Undecaprenyl diphospho N-acetyl-glucosamine in the cytosol. UDP-N-acetyl-D-glucosamine:undecaprenyl-phosphate N-acetyl-D-glucosamine phosphotransferase (EC 2.7.8.33), encoded by UZ73_RS07780.
Subsystem: enterobacterial common antigen biosynthesis

- Isopentenyldiphosphate + pendp → PPi + H+ + all-trans-Hexaprenyl diphosphate in the cytosol. PPTT (EC 2.5.1.-, 2.5.1.33), encoded by ispB.
Subsystem: Quinone Biosynthesis

- H2O + ATP + Selenide ⇌ Phosphate + AMP + 2 H+ + Selenophosphate in the cytosol. ATP:selenide, water phosphotransferase (EC 2.7.9.3), encoded by selD.
Subsystem: Selenocompound metabolism

- ATP + CoA + ocdca → PPi + AMP + H+ + strcoa in the cytosol. acyl-coenzyme A ligase (EC 6.2.1.3), encoded by UZ73_RS05525 and UZ73_RS11085 and UZ73_RS10530 and UZ73_RS09690 and UZ73_RS01325 and UZ73_RS10350 and UZ73_RS09570 and UZ73_RS06630.
- ATP + CoA + Myristic acid → PPi + AMP + H+ + Myristoyl-CoA in the cytosol. acyl-coenzyme A ligase (EC 6.2.1.3), encoded by UZ73_RS05525 and UZ73_RS11085 and UZ73_RS10530 and UZ73_RS09690 and UZ73_RS01325 and UZ73_RS10350 and UZ73_RS09570 and UZ73_RS06630.
Subsystem: long-chain fatty acid activation

- FADH2 + Methacrylyl-CoA → FAD + H+ + Isobutyryl-CoA in the cytosol. isobutyryl-CoA dehydrogenase (EC 1.3.8.-), encoded by UZ73_RS00325.
Subsystem: L-valine degradation I

- NAD + 3-Hydroxyisobutyrate ⇌ NADH + H+ + 3-Oxo-2-methylpropanoate in the cytosol. 3-Hydroxy-2-methylpropanoate:NAD+ oxidoreductase (EC 1.1.1.31), encoded by mmsB or (UZ73_RS11105 and UZ73_RS08810 and UZ73_RS16575 and UZ73_RS12195).
- NAD + 2-Isopropylmalate → NADH + CO2 + 4MOP in the cytosol. 3-isopropylmalate dehydrogenase, no gene assigned.
Subsystem: Valine, leucine, and isoleucine metabolism

- Fumarate + FADH2 → FAD + Succinate + H+ in the cytosol. Succinate:(acceptor) oxidoreductase (EC 1.3.99.1), encoded by sdhC or sdhD or (UZ73_RS05415 and sdhA).
Subsystem: Carbon fixation pathways in prokaryotes

- NAD + CoA + 2-Oxoglutarate ⇌ NADH + CO2 + Succinyl-CoA in the cytosol. 2-Oxoglutarate dehydrogenase complex (EC 1.2.1.M9, 1.2.4.2, 1.8.1.4), encoded by UZ73_RS05380 or lpdA or odhB.
Subsystem: superpathway of cytosolic glycolysis (plants), pyruvate dehydrogenase and TCA cycle

- H+ [extracellular space] + K+ [cytosol] ⇌ H+ [cytosol] + K+ [extracellular space]. potassium transport out via proton antiport (EC 2.A.37.-.-), encoded by UZ73_RS18345 or UZ73_RS18350.
Subsystem: Channel-type facilitator

- H2O + Acrylamide → NH3 + Acrylate in the cytosol. AMID5 (EC 3.5.1.4), encoded by UZ73_RS11895.
Subsystem: Styrene degradation

- H+ + Tartrate → CO2 + Glycerate in the cytosol. (R,R)-tartrate carboxy-lyase (D-glycerate-forming) (EC 4.1.1.73), encoded by UZ73_RS02910.
Subsystem: Carbohydrates and related molecules

- UDP-glucose + D-glucose-6-phosphate ⇌ UDP + Trehalose 6-phosphate in the cytosol. UDPglucose:D-glucose-6-phosphate 1-alpha-D-glucosyltransferase (EC 2.4.1.15), encoded by UZ73_RS14360.
Subsystem: trehalose biosynthesis I

- AMP + Triphosphate ⇌ ADP + PPi in the cytosol. adenylate kinase (Inorganic triphosphate), encoded by adk.
Subsystem: Nucleotide Metabolism

- Arsenite [cytosol] ⇌ Arsenite [extracellular space]. arsenite transporter via uniport, encoded by UZ73_RS14010.
Subsystem: arsenic detoxification (mammals)

- S-Dihydroorotate + Ubiquinone-8 → Orotate + Ubiquinol-8 in the cytosol. (S)-dihydroorotate:quinone oxidoreductase (EC 1.3.3.1, 1.3.5.2), encoded by UZ73_RS04700.
Subsystem: superpathway of histidine, purine, and pyrimidine biosynthesis

- K+ [extracellular space] ⇌ K+ [cytosol]. Potassium uptake (EC 1.A.1.-.-), encoded by UZ73_RS16175.
Subsystem: Transport, Outer Membrane Porin

- NADP + H+ + Reducedferredoxin ⇌ NADPH + Oxidizedferredoxin in the cytosol. Ferredoxin:NADP+ oxidoreductase (EC 1.18.1.2), encoded by UZ73_RS18625.
Subsystem: Respiration

- ATP + Formate + GAR → ADP + Phosphate + H+ + N-Formyl-GAR in the cytosol. glycinamide ribonucleotide transformylase (EC 2.1.2.-), encoded by purT.
Subsystem: superpathway of purine nucleotides de novo biosynthesis II

- ATP + CoA + octadecenoate → PPi + AMP + Octadecenoyl-CoA in the cytosol. fatty-acid--CoA ligase (octadecenoate), encoded by UZ73_RS05525 and UZ73_RS11085 and UZ73_RS10530 and UZ73_RS09690 and UZ73_RS01325 and UZ73_RS10350 and UZ73_RS09570 and UZ73_RS06630.
Subsystem: Fatty acid activation

- Pyruvate + L-Aspartate4-semialdehyde → 2 H2O + H+ + Dihydrodipicolinate in the cytosol. L-Aspartate-4-semialdehyde hydro-lyase (adding pyruvate and cyclizing) (EC 4.2.1.52), no gene assigned.
Subsystem: L-lysine biosynthesis I

- 12 NADPH + Acetyl-CoA + 17 H+ + 6 Malonyl-CoA → 5 H2O + 12 NADP + 7 CoA + 6 CO2 + Myristic acid in the cytosol. b-ketoacyl synthetase (n-C14:0), no gene assigned.
Subsystem: Lipids

- 16 NADPH + 15 H+ + Acetoacetyl-ACP + 7 Malonyl-acyl-carrierprotein- → 8 H2O + 16 NADP + 7 CO2 + 7 ACP + Octadecanoyl-ACP in the cytosol. Fatty acid biosynthesis (n-C18:0), no gene assigned.
Subsystem: Fatty acid synthesis